C_acetobutylicum (DriesClose/Validation-PaRMMoSaHN): gamma-resorcylate degradation II
Organism: an organism or community that the file does not name
3 reactions and 1 gene.

reaction | equation | compartment | EC | gene rule | PMID
3-oxoadipate:NAD+ oxidoreductase | H+ + NADH + Maleylacetate → NAD + 3-Oxoadipate | cytosol | 1.3.1.32 | BCPNCO_18690 | -
3-oxoadipate:NADP+ oxidoreductase | H+ + NADPH + Maleylacetate → NADP + 3-Oxoadipate | cytosol | 1.3.1.32 | BCPNCO_18690 | -
maleylacetate reductase | H+ + NADH + 5-Methylmaleylacetate → NAD + 2-Methyl-3-oxoadipate | cytosol | 1.3.1.32 | BCPNCO_18690 | -